Glycolysis/gluconeogenesis in Mus musculus
Subsystem of Mus musculus (SchroederLabWSU/ecMMU1868-TPS), a genome-scale metabolic model of Mus musculus. It holds 151 reactions and 78 genes.

1. Alcohol dehydrogenase (ethanol), EC 1.1.1.1, 1.1.1.71
   Ethanol + Nicotinamide Adenine Dinucleotide + 0.0905245 prot_E0CXV3 -> Acetaldehyde + Proton + Nicotinamide Adenine Dinucleotide - Reduced  (cytoplasm)
   Genes: Adh1

2. Aldehyde dehydrogenase (acetaldehyde, NAD), EC 1.2.1.3, 1.2.1.5
   Acetaldehyde + Water + Nicotinamide Adenine Dinucleotide + 1.4112 prot_B7ZN13 -> Acetate + 2 Proton + Nicotinamide Adenine Dinucleotide - Reduced  (cytoplasm)
   Genes: Aldh3a1

3. Acetyl-CoA synthetase, EC 6.2.1.1
   Acetate + Adenosine Triphosphate + Coenzyme A + 1.95501 prot_Q8K3J7 -> Acetyl Coenzyme A + Adenosine Monophosphate + Diphosphate  (cytoplasm)
   Genes: Aacs

4. Acetyl-CoA synthetase, EC 6.2.1.1
   Acetate + Adenosine Triphosphate + Coenzyme A + 0.00233082 prot_Q8C141 -> Acetyl Coenzyme A + Adenosine Monophosphate + Diphosphate  (cytoplasm)
   Genes: Acss2

5. Aldehyde dehydrogenase (acetaldehyde, NAD), EC 1.2.1.3, 1.2.1.5
   Acetaldehyde + Water + Nicotinamide Adenine Dinucleotide + 3.24983 prot_Q3UIA4 -> Acetate + 2 Proton + Nicotinamide Adenine Dinucleotide - Reduced  (cytoplasm)
   Genes: Aldh1a3

6. Aldehyde dehydrogenase (acetaldehyde, NAD), EC 1.2.1.3, 1.2.1.5
   Acetaldehyde + Water + Nicotinamide Adenine Dinucleotide + 0.81152 prot_Q9CZS1 -> Acetate + 2 Proton + Nicotinamide Adenine Dinucleotide - Reduced  (cytoplasm)
   Genes: Aldh1b1

7. Aldehyde dehydrogenase (acetaldehyde, NAD), EC 1.2.1.3, 1.2.1.5
   Acetaldehyde + Water + Nicotinamide Adenine Dinucleotide + 0.190045 prot_E9Q1G1 -> Acetate + 2 Proton + Nicotinamide Adenine Dinucleotide - Reduced  (cytoplasm)
   Genes: Aldh7a1

8. Aldehyde dehydrogenase (acetaldehyde, NAD), EC 1.2.1.3, 1.2.1.5
   Acetaldehyde + Water + Nicotinamide Adenine Dinucleotide + 3.27697 prot_Q62148 -> Acetate + 2 Proton + Nicotinamide Adenine Dinucleotide - Reduced  (cytoplasm)
   Genes: Aldh1a2

9. Aldehyde dehydrogenase (acetaldehyde, NAD), EC 1.2.1.3, 1.2.1.5
   Acetaldehyde + Water + Nicotinamide Adenine Dinucleotide + 5.12172 prot_B1ATI0 -> Acetate + 2 Proton + Nicotinamide Adenine Dinucleotide - Reduced  (cytoplasm)
   Genes: Aldh3a2

10. Aldehyde dehydrogenase (acetaldehyde, NAD), EC 1.2.1.3, 1.2.1.5
   Acetaldehyde + Water + Nicotinamide Adenine Dinucleotide + 0.630674 prot_A0A087WS45 -> Acetate + 2 Proton + Nicotinamide Adenine Dinucleotide - Reduced  (cytoplasm)
   Genes: Aldh3b3

11. Aldehyde dehydrogenase (acetaldehyde, NAD), EC 1.2.1.3, 1.2.1.5
   Acetaldehyde + Water + Nicotinamide Adenine Dinucleotide + 0.747081 prot_E9Q3E1 -> Acetate + 2 Proton + Nicotinamide Adenine Dinucleotide - Reduced  (cytoplasm)
   Genes: Aldh3b2

12. Aldehyde dehydrogenase (acetaldehyde, NAD), EC 1.2.1.3, 1.2.1.5
   Acetaldehyde + Water + Nicotinamide Adenine Dinucleotide + 1.78915 prot_Q3TX25 -> Acetate + 2 Proton + Nicotinamide Adenine Dinucleotide - Reduced  (cytoplasm)
   Genes: Aldh3b1

13. Aldehyde dehydrogenase (acetaldehyde, NAD), EC 1.2.1.3, 1.2.1.5
   Acetaldehyde + Water + Nicotinamide Adenine Dinucleotide + 0.76802 prot_P24549 -> Acetate + 2 Proton + Nicotinamide Adenine Dinucleotide - Reduced  (cytoplasm)
   Genes: Aldh1a1

14. Aldehyde dehydrogenase (acetaldehyde, NAD), EC 1.2.1.3, 1.2.1.5
   Acetaldehyde + Water + Nicotinamide Adenine Dinucleotide + 0.754836 prot_A7VL18 -> Acetate + 2 Proton + Nicotinamide Adenine Dinucleotide - Reduced  (cytoplasm)
   Genes: Aldh9a1

15. Aldehyde dehydrogenase (acetaldehyde, NADP), EC 1.2.1.-, 1.2.1.4, 1.2.1.5
   Acetaldehyde + Water + Nicotinamide Adenine Dinucleotide Phosphate + 0.754836 prot_A7VL18 -> Acetate + 2 Proton + Nicotinamide Adenine Dinucleotide Phosphate - Reduced  (cytoplasm)
   Genes: Aldh9a1

16. Aldehyde dehydrogenase (acetaldehyde, NADP), EC 1.2.1.-, 1.2.1.4, 1.2.1.5
   Acetaldehyde + Water + Nicotinamide Adenine Dinucleotide Phosphate + 1.78915 prot_Q3TX25 -> Acetate + 2 Proton + Nicotinamide Adenine Dinucleotide Phosphate - Reduced  (cytoplasm)
   Genes: Aldh3b1

17. Aldehyde dehydrogenase (acetaldehyde, NADP), EC 1.2.1.-, 1.2.1.4, 1.2.1.5
   Acetaldehyde + Water + Nicotinamide Adenine Dinucleotide Phosphate + 1.5937 prot_B7ZN13 -> Acetate + 2 Proton + Nicotinamide Adenine Dinucleotide Phosphate - Reduced  (cytoplasm)
   Genes: Aldh3a1

18. Aldehyde dehydrogenase (acetaldehyde, NADP), EC 1.2.1.-, 1.2.1.4, 1.2.1.5
   Acetaldehyde + Water + Nicotinamide Adenine Dinucleotide Phosphate + 3.27697 prot_Q62148 -> Acetate + 2 Proton + Nicotinamide Adenine Dinucleotide Phosphate - Reduced  (cytoplasm)
   Genes: Aldh1a2

19. Aldehyde dehydrogenase (acetaldehyde, NADP), EC 1.2.1.-, 1.2.1.4, 1.2.1.5
   Acetaldehyde + Water + Nicotinamide Adenine Dinucleotide Phosphate + 0.573932 prot_A0A087WS45 -> Acetate + 2 Proton + Nicotinamide Adenine Dinucleotide Phosphate - Reduced  (cytoplasm)
   Genes: Aldh3b3

20. Aldehyde dehydrogenase (acetaldehyde, NADP), EC 1.2.1.-, 1.2.1.4, 1.2.1.5
   Acetaldehyde + Water + Nicotinamide Adenine Dinucleotide Phosphate + 0.747081 prot_E9Q3E1 -> Acetate + 2 Proton + Nicotinamide Adenine Dinucleotide Phosphate - Reduced  (cytoplasm)
   Genes: Aldh3b2

21. Aldehyde dehydrogenase (acetaldehyde, NADP), EC 1.2.1.-, 1.2.1.4, 1.2.1.5
   Acetaldehyde + Water + Nicotinamide Adenine Dinucleotide Phosphate + 5.32754 prot_B1ATI0 -> Acetate + 2 Proton + Nicotinamide Adenine Dinucleotide Phosphate - Reduced  (cytoplasm)
   Genes: Aldh3a2

22. Aldehyde dehydrogenase (acetaldehyde, NADP), EC 1.2.1.-, 1.2.1.4, 1.2.1.5
   Acetaldehyde + Water + Nicotinamide Adenine Dinucleotide Phosphate + 0.81152 prot_Q9CZS1 -> Acetate + 2 Proton + Nicotinamide Adenine Dinucleotide Phosphate - Reduced  (cytoplasm)
   Genes: Aldh1b1

23. Alcohol dehydrogenase (ethanol), EC 1.1.1.1, 1.1.1.71
   Ethanol + Nicotinamide Adenine Dinucleotide + 29.922 prot_A0A087WS19 -> Acetaldehyde + Proton + Nicotinamide Adenine Dinucleotide - Reduced  (cytoplasm)
   Genes: Adhfe1

24. Alcohol dehydrogenase (ethanol), EC 1.1.1.1, 1.1.1.71
   Ethanol + Nicotinamide Adenine Dinucleotide + 0.106876 prot_Q496S1 -> Acetaldehyde + Proton + Nicotinamide Adenine Dinucleotide - Reduced  (cytoplasm)
   Genes: Adh4

25. Alcohol dehydrogenase (ethanol), EC 1.1.1.1, 1.1.1.71
   Ethanol + Nicotinamide Adenine Dinucleotide + 1.28027 prot_A0A1D5RMB0 -> Acetaldehyde + Proton + Nicotinamide Adenine Dinucleotide - Reduced  (cytoplasm)
   Genes: Adh6b

26. Alcohol dehydrogenase (ethanol), EC 1.1.1.1, 1.1.1.71
   Ethanol + Nicotinamide Adenine Dinucleotide + 30.2633 prot_A0A494BB38 -> Acetaldehyde + Proton + Nicotinamide Adenine Dinucleotide - Reduced  (cytoplasm)
   Genes: Ptgr3

27. Alcohol dehydrogenase (ethanol), EC 1.1.1.1, 1.1.1.71
   Ethanol + Nicotinamide Adenine Dinucleotide + 3.54257 prot_A0A0G2JDX2 -> Acetaldehyde + Proton + Nicotinamide Adenine Dinucleotide - Reduced  (cytoplasm)
   Genes: Adh5

28. Alcohol dehydrogenase (ethanol), EC 1.1.1.1, 1.1.1.71
   Ethanol + Nicotinamide Adenine Dinucleotide + 0.0515736 prot_Q3UMM7 -> Acetaldehyde + Proton + Nicotinamide Adenine Dinucleotide - Reduced  (cytoplasm)
   Genes: Adh7

29. Alcohol dehydrogenase (ethanol, NADP), EC 1.1.1.1, 1.1.1.184, 1.1.1.2, 1.1.1.21, 1.1.1.71
   Ethanol + Nicotinamide Adenine Dinucleotide Phosphate + 0.121081 prot_Q3UJW9 -> Acetaldehyde + Proton + Nicotinamide Adenine Dinucleotide Phosphate - Reduced  (cytoplasm)
   Genes: Akr1a1

30. Aldehyde dehydrogenase  acetylaldehyde  NAD   mitochondrial, EC 1.2.1.3, 1.2.1.5
   Acetaldehyde [mitochondrion] + Water [mitochondrion] + Nicotinamide Adenine Dinucleotide [mitochondrion] + 0.81152 prot_Q9CZS1 [cytoplasm] -> Acetate [mitochondrion] + 2 Proton [mitochondrion] + Nicotinamide Adenine Dinucleotide - Reduced [mitochondrion]
   Genes: Aldh1b1

31. Acetyl CoA synthetase, EC 6.2.1.1
   Acetate [mitochondrion] + Adenosine Triphosphate [mitochondrion] + Coenzyme A [mitochondrion] + 0.00220606 prot_Q3TZ45 [cytoplasm] -> Acetyl Coenzyme A [mitochondrion] + Adenosine Monophosphate [mitochondrion] + Diphosphate [mitochondrion]
   Genes: Acss1

32. Aldehyde dehydrogenase  acetylaldehyde  NAD   mitochondrial, EC 1.2.1.3, 1.2.1.5
   Acetaldehyde [mitochondrion] + Water [mitochondrion] + Nicotinamide Adenine Dinucleotide [mitochondrion] + 0.223668 prot_A0A0G2JF60 [cytoplasm] -> Acetate [mitochondrion] + 2 Proton [mitochondrion] + Nicotinamide Adenine Dinucleotide - Reduced [mitochondrion]
   Genes: Aldh2

33. Catalase A, peroxisomal (ethanol), EC 1.11.1.6
   Ethanol [peroxisome] + Hydrogen Peroxide [peroxisome] + 0.00030617 prot_P24270 [cytoplasm] -> Acetaldehyde [peroxisome] + 2 Water [peroxisome]
   Genes: Cat

34. Ethanol monooxygenase
   Ethanol + Proton + Nicotinamide Adenine Dinucleotide Phosphate - Reduced + Oxygen + 0.113145 prot_A0A1B0GSV7 -> Acetaldehyde + 2 Water + Nicotinamide Adenine Dinucleotide Phosphate  (cytoplasm)
   Genes: Cyp2e1

35. Glycerol-3-phosphate dehydrogenase (FAD), mitochondrial, EC 1.1.99.5
   Flavin Adenine Dinucleotide Oxidized [mitochondrion] + Glycerol 3-Phosphate [cytoplasm] + 0.690941 prot_A2AQR0 [cytoplasm] -> Dihydroxyacetone Phosphate [cytoplasm] + Flavin Adenine Dinucleotide Reduced [mitochondrion]
   Genes: Gpd2

36. Fructose-bisphosphate aldolase (reversible), EC 4.1.2.13
   Dihydroxyacetone Phosphate + Glyceraldehyde 3-Phosphate + 6266.67 prot_A6ZI44 -> D-Fructose 1,6-Bisphosphate  (cytoplasm)
   Genes: Aldoa

37. Fructose-bisphosphate aldolase, EC 4.1.2.13
   D-Fructose 1,6-Bisphosphate + 0.209939 prot_A6ZI44 -> Dihydroxyacetone Phosphate + Glyceraldehyde 3-Phosphate  (cytoplasm)
   Genes: Aldoa

38. Fructose-bisphosphate aldolase (reversible), EC 4.1.2.13
   Dihydroxyacetone Phosphate + Glyceraldehyde 3-Phosphate + 5471.53 prot_P05063 -> D-Fructose 1,6-Bisphosphate  (cytoplasm)
   Genes: Aldoc

39. Fructose-bisphosphate aldolase, EC 4.1.2.13
   D-Fructose 1,6-Bisphosphate + 0.183301 prot_P05063 -> Dihydroxyacetone Phosphate + Glyceraldehyde 3-Phosphate  (cytoplasm)
   Genes: Aldoc

40. Fructose-bisphosphate aldolase (reversible), EC 4.1.2.13
   Dihydroxyacetone Phosphate + Glyceraldehyde 3-Phosphate + 5489.03 prot_Q3TJ66 -> D-Fructose 1,6-Bisphosphate  (cytoplasm)
   Genes: Aldob

41. Fructose-bisphosphate aldolase, EC 4.1.2.13
   D-Fructose 1,6-Bisphosphate + 0.183887 prot_Q3TJ66 -> Dihydroxyacetone Phosphate + Glyceraldehyde 3-Phosphate  (cytoplasm)
   Genes: Aldob

42. Triose-phosphate isomerase, EC 5.3.1.1
   Dihydroxyacetone Phosphate + 0.011626 prot_H7BXC3 -> Glyceraldehyde 3-Phosphate  (cytoplasm)
   Genes: Tpi1

43. Glyceraldehyde-3-phosphate dehydrogenase, EC 1.2.1.12, 1.2.1.59
   Glyceraldehyde 3-Phosphate + Nicotinamide Adenine Dinucleotide + Orthophosphate + 0.0458844 prot_A0A0A0MQF6 -> 3-Phospho-D-Glyceroyl Phosphate + Proton + Nicotinamide Adenine Dinucleotide - Reduced  (cytoplasm)
   Genes: Gapdh

44. Acylphosphatase, EC 3.6.1.7
   3-Phospho-D-Glyceroyl Phosphate + Water + 8.25522 prot_Q14BN8 -> 3-Phospho-D-Glycerate + Proton + Orthophosphate  (cytoplasm)
   Genes: Rwdd2a

45. Phosphoglycerate kinase, EC 2.7.2.3
   3-Phospho-D-Glycerate + Adenosine Triphosphate + 0.00282913 prot_B0LAA9 -> 3-Phospho-D-Glyceroyl Phosphate + Adenosine Diphosphate  (cytoplasm)
   Genes: Pgk1

46. Acylphosphatase, EC 3.6.1.7
   3-Phospho-D-Glyceroyl Phosphate + Water + 0.0282004 prot_P56375 -> 3-Phospho-D-Glycerate + Proton + Orthophosphate  (cytoplasm)
   Genes: Acyp2

47. Phosphoglycerate kinase, EC 2.7.2.3
   3-Phospho-D-Glycerate + Adenosine Triphosphate + 5.51478 prot_A0A0A6YX61 -> 3-Phospho-D-Glyceroyl Phosphate + Adenosine Diphosphate  (cytoplasm)
   Genes: Mia3

48. Acylphosphatase, EC 3.6.1.7
   3-Phospho-D-Glyceroyl Phosphate + Water + 0.0411776 prot_E9QJT5 -> 3-Phospho-D-Glycerate + Proton + Orthophosphate  (cytoplasm)
   Genes: Acyp1

49. Phosphoglycerate kinase, EC 2.7.2.3
   3-Phospho-D-Glycerate + Adenosine Triphosphate + 0.014957 prot_P09041 -> 3-Phospho-D-Glyceroyl Phosphate + Adenosine Diphosphate  (cytoplasm)
   Genes: Pgk2

50. Diphosphoglyceromutase, EC 5.4.2.4
   3-Phospho-D-Glyceroyl Phosphate + 0.00260226 prot_P15327 -> 2,3-Bisphosphonato-D-Glycerate + Proton  (cytoplasm)
   Genes: Bpgm

51. Diphosphoglyceromutase (reversible), EC 5.4.2.4
   2,3-Bisphosphonato-D-Glycerate + Proton + 0.00260226 prot_P15327 -> 3-Phospho-D-Glyceroyl Phosphate  (cytoplasm)
   Genes: Bpgm

52. Diphosphoglyceromutase, EC 5.4.2.4
   3-Phospho-D-Glyceroyl Phosphate + 0.715036 prot_Q6NWV5 -> 2,3-Bisphosphonato-D-Glycerate + Proton  (cytoplasm)
   Genes: Pgam1

53. Diphosphoglyceromutase (reversible), EC 5.4.2.4
   2,3-Bisphosphonato-D-Glycerate + Proton + 0.382393 prot_Q6NWV5 -> 3-Phospho-D-Glyceroyl Phosphate  (cytoplasm)
   Genes: Pgam1

54. Diphosphoglyceromutase, EC 5.4.2.4
   3-Phospho-D-Glyceroyl Phosphate + 0.00250234 prot_Q5NCI4 -> 2,3-Bisphosphonato-D-Glycerate + Proton  (cytoplasm)
   Genes: Pgam2

55. Diphosphoglyceromutase (reversible), EC 5.4.2.4
   2,3-Bisphosphonato-D-Glycerate + Proton + 0.00250234 prot_Q5NCI4 -> 3-Phospho-D-Glyceroyl Phosphate  (cytoplasm)
   Genes: Pgam2

56. Glyceraldehyde-3-phosphate dehydrogenase (reversible), EC 1.2.1.12, 1.2.1.59
   3-Phospho-D-Glyceroyl Phosphate + Proton + Nicotinamide Adenine Dinucleotide - Reduced + 0.145962 prot_A0A0A0MQF6 -> Glyceraldehyde 3-Phosphate + Nicotinamide Adenine Dinucleotide + Orthophosphate  (cytoplasm)
   Genes: Gapdh

57. Glyceraldehyde-3-phosphate dehydrogenase, EC 1.2.1.12, 1.2.1.59
   Glyceraldehyde 3-Phosphate + Nicotinamide Adenine Dinucleotide + Orthophosphate -> 3-Phospho-D-Glyceroyl Phosphate + Proton + Nicotinamide Adenine Dinucleotide - Reduced  (cytoplasm)
   Genes: Gapdh-ps15

58. Glyceraldehyde-3-phosphate dehydrogenase (reversible), EC 1.2.1.12, 1.2.1.59
   3-Phospho-D-Glyceroyl Phosphate + Proton + Nicotinamide Adenine Dinucleotide - Reduced -> Glyceraldehyde 3-Phosphate + Nicotinamide Adenine Dinucleotide + Orthophosphate  (cytoplasm)
   Genes: Gapdh-ps15

59. Glyceraldehyde-3-phosphate dehydrogenase, EC 1.2.1.12, 1.2.1.59
   Glyceraldehyde 3-Phosphate + Nicotinamide Adenine Dinucleotide + Orthophosphate + 0.0563189 prot_A0A0R4J0X7 -> 3-Phospho-D-Glyceroyl Phosphate + Proton + Nicotinamide Adenine Dinucleotide - Reduced  (cytoplasm)
   Genes: Gapdhs

60. Glyceraldehyde-3-phosphate dehydrogenase (reversible), EC 1.2.1.12, 1.2.1.59
   3-Phospho-D-Glyceroyl Phosphate + Proton + Nicotinamide Adenine Dinucleotide - Reduced + 0.179155 prot_A0A0R4J0X7 -> Glyceraldehyde 3-Phosphate + Nicotinamide Adenine Dinucleotide + Orthophosphate  (cytoplasm)
   Genes: Gapdhs

61. Triose-phosphate isomerase (reversible), EC 5.3.1.1
   Glyceraldehyde 3-Phosphate + 0.000576605 prot_H7BXC3 -> Dihydroxyacetone Phosphate  (cytoplasm)
   Genes: Tpi1

62. Phosphoglycerate kinase (reversible), EC 2.7.2.3
   3-Phospho-D-Glyceroyl Phosphate + Adenosine Diphosphate + 0.00089505 prot_B0LAA9 -> 3-Phospho-D-Glycerate + Adenosine Triphosphate  (cytoplasm)
   Genes: Pgk1

63. Phosphoglycerate mutase (reversible), EC 5.4.2.1, 5.4.2.11, 5.4.2.12
   3-Phospho-D-Glycerate + 0.00260226 prot_P15327 -> 2-Phospho-D-Glycerate  (cytoplasm)
   Genes: Bpgm

64. Enolase, EC 4.2.1.11
   2-Phospho-D-Glycerate -> Water + Phosphoenolpyruvate  (cytoplasm)
   Genes: Eno1b

65. DGTP:pyruvate 2-O-phosphotransferase, cytosol, EC 2.7.1.40
   Deoxyguanosine-5'-Diphosphate + Proton + Phosphoenolpyruvate + 0.0145105 prot_A7MCU9 -> Deoxyguanosine-5'-Triphosphate + Pyruvate  (cytoplasm)
   Genes: Pklr

66. L-lactate dehydrogenase (reversible), EC 1.1.1.27
   Proton + Nicotinamide Adenine Dinucleotide - Reduced + 0.0212487 prot_A0A0N4SVV8 + 0.0221931 prot_A0A1B0GQX5 + Pyruvate -> (S)-Lactate + Nicotinamide Adenine Dinucleotide  (cytoplasm)
   Genes: Ldhb and Ldha

67. L-lactate dehydrogenase, EC 1.1.1.27
   (S)-Lactate + Nicotinamide Adenine Dinucleotide + 0.0903889 prot_A0A0N4SVV8 + 0.094406 prot_A0A1B0GQX5 -> Proton + Nicotinamide Adenine Dinucleotide - Reduced + Pyruvate  (cytoplasm)
   Genes: Ldhb and Ldha

68. L-lactate dehydrogenase (reversible), EC 1.1.1.27
   Proton + Nicotinamide Adenine Dinucleotide - Reduced + 0.0422433 prot_Q8BVP2 + Pyruvate -> (S)-Lactate + Nicotinamide Adenine Dinucleotide  (cytoplasm)
   Genes: Ldhal6b

69. L-lactate dehydrogenase, EC 1.1.1.27
   (S)-Lactate + Nicotinamide Adenine Dinucleotide + 0.179697 prot_Q8BVP2 -> Proton + Nicotinamide Adenine Dinucleotide - Reduced + Pyruvate  (cytoplasm)
   Genes: Ldhal6b

70. L-lactate dehydrogenase (reversible), EC 1.1.1.27
   Proton + Nicotinamide Adenine Dinucleotide - Reduced + 0.0221931 prot_A0A1B0GQX5 + Pyruvate -> (S)-Lactate + Nicotinamide Adenine Dinucleotide  (cytoplasm)
   Genes: Ldha

71. L-lactate dehydrogenase, EC 1.1.1.27
   (S)-Lactate + Nicotinamide Adenine Dinucleotide + 0.094406 prot_A0A1B0GQX5 -> Proton + Nicotinamide Adenine Dinucleotide - Reduced + Pyruvate  (cytoplasm)
   Genes: Ldha

72. L-lactate dehydrogenase (reversible), EC 1.1.1.27
   Proton + Nicotinamide Adenine Dinucleotide - Reduced + 0.0212487 prot_A0A0N4SVV8 + Pyruvate -> (S)-Lactate + Nicotinamide Adenine Dinucleotide  (cytoplasm)
   Genes: Ldhb

73. L-lactate dehydrogenase, EC 1.1.1.27
   (S)-Lactate + Nicotinamide Adenine Dinucleotide + 0.0903889 prot_A0A0N4SVV8 -> Proton + Nicotinamide Adenine Dinucleotide - Reduced + Pyruvate  (cytoplasm)
   Genes: Ldhb

74. L-lactate dehydrogenase (reversible), EC 1.1.1.27
   Proton + Nicotinamide Adenine Dinucleotide - Reduced + 0.0252944 prot_D3YVR7 + Pyruvate -> (S)-Lactate + Nicotinamide Adenine Dinucleotide  (cytoplasm)
   Genes: Ldhc

75. L-lactate dehydrogenase, EC 1.1.1.27
   (S)-Lactate + Nicotinamide Adenine Dinucleotide + 0.107598 prot_D3YVR7 -> Proton + Nicotinamide Adenine Dinucleotide - Reduced + Pyruvate  (cytoplasm)
   Genes: Ldhc

76. L-lactate dehydrogenase (reversible), EC 1.1.1.27
   Proton + Nicotinamide Adenine Dinucleotide - Reduced + 0.155637 prot_A0A140LHE8 + Pyruvate -> (S)-Lactate + Nicotinamide Adenine Dinucleotide  (cytoplasm)
   Genes: Uevld

77. L-lactate dehydrogenase, EC 1.1.1.27
   (S)-Lactate + Nicotinamide Adenine Dinucleotide + 1.2013 prot_A0A140LHE8 -> Proton + Nicotinamide Adenine Dinucleotide - Reduced + Pyruvate  (cytoplasm)
   Genes: Uevld

78. Enolase (reversible), EC 4.2.1.11
   Water + Phosphoenolpyruvate -> 2-Phospho-D-Glycerate  (cytoplasm)
   Genes: Eno1b

79. Enolase, EC 4.2.1.11
   2-Phospho-D-Glycerate + 0.160317 prot_P17182 -> Water + Phosphoenolpyruvate  (cytoplasm)
   Genes: Eno1

80. Enolase (reversible), EC 4.2.1.11
   Water + Phosphoenolpyruvate + 0.384348 prot_P17182 -> 2-Phospho-D-Glycerate  (cytoplasm)
   Genes: Eno1

81. Enolase, EC 4.2.1.11
   2-Phospho-D-Glycerate + 0.0700702 prot_J3QPZ9 -> Water + Phosphoenolpyruvate  (cytoplasm)
   Genes: Eno3

82. Enolase (reversible), EC 4.2.1.11
   Water + Phosphoenolpyruvate + 0.167987 prot_J3QPZ9 -> 2-Phospho-D-Glycerate  (cytoplasm)
   Genes: Eno3

83. Enolase, EC 4.2.1.11
   2-Phospho-D-Glycerate + 0.0345681 prot_A0A0N4SUI6 -> Water + Phosphoenolpyruvate  (cytoplasm)
   Genes: Eno2

84. Enolase (reversible), EC 4.2.1.11
   Water + Phosphoenolpyruvate + 0.361304 prot_A0A0N4SUI6 -> 2-Phospho-D-Glycerate  (cytoplasm)
   Genes: Eno2

85. Phosphoglycerate mutase, EC 5.4.2.1, 5.4.2.11, 5.4.2.12
   2-Phospho-D-Glycerate + 0.00260226 prot_P15327 -> 3-Phospho-D-Glycerate  (cytoplasm)
   Genes: Bpgm

86. Phosphoglycerate mutase (reversible), EC 5.4.2.1, 5.4.2.11, 5.4.2.12
   3-Phospho-D-Glycerate + 0.161185 prot_Q6NWV5 -> 2-Phospho-D-Glycerate  (cytoplasm)
   Genes: Pgam1

87. Phosphoglycerate mutase, EC 5.4.2.1, 5.4.2.11, 5.4.2.12
   2-Phospho-D-Glycerate + 0.183147 prot_Q6NWV5 -> 3-Phospho-D-Glycerate  (cytoplasm)
   Genes: Pgam1

88. Phosphoglycerate mutase (reversible), EC 5.4.2.1, 5.4.2.11, 5.4.2.12
   3-Phospho-D-Glycerate + 0.00250234 prot_Q5NCI4 -> 2-Phospho-D-Glycerate  (cytoplasm)
   Genes: Pgam2

89. Phosphoglycerate mutase, EC 5.4.2.1, 5.4.2.11, 5.4.2.12
   2-Phospho-D-Glycerate + 0.00250234 prot_Q5NCI4 -> 3-Phospho-D-Glycerate  (cytoplasm)
   Genes: Pgam2

90. Pyruvate kinase(2), EC 2.7.1.40
   Proton + Phosphoenolpyruvate + 0.0145105 prot_A7MCU9 + Uridine Diphosphate -> Pyruvate + Uridine-5'-TrIphosphate  (cytoplasm)
   Genes: Pklr

91. Pyruvate kinase(3), EC 2.7.1.40
   Guanosine-5'-Diphosphate + Proton + Phosphoenolpyruvate + 0.0145105 prot_A7MCU9 -> Guanosine-5'-Triphosphate + Pyruvate  (cytoplasm)
   Genes: Pklr

92. Phosphoenolpyruvate carboxykinase (GTP), EC 4.1.1.32
   Guanosine-5'-Triphosphate + Oxaloacetate + 0.356883 prot_Q8BSX3 -> Carbon Dioxide + Guanosine-5'-Diphosphate + Phosphoenolpyruvate  (cytoplasm)
   Genes: Pck1

93. Pyruvate kinase(4), EC 2.7.1.40
   Cytidine-5'-DIphosphate + Proton + Phosphoenolpyruvate + 0.0145105 prot_A7MCU9 -> Cytidine-5'-Triphosphate + Pyruvate  (cytoplasm)
   Genes: Pklr

94. Pyruvate kinase, EC 2.7.1.40
   Adenosine Diphosphate + Proton + Phosphoenolpyruvate + 0.013594 prot_P52480 -> Adenosine Triphosphate + Pyruvate  (cytoplasm)
   Genes: Pkm

95. Pyruvate kinase, EC 2.7.1.40
   Adenosine Diphosphate + Proton + Phosphoenolpyruvate + 0.0145105 prot_A7MCU9 -> Adenosine Triphosphate + Pyruvate  (cytoplasm)
   Genes: Pklr

96. DATP:pyruvate O2-phosphotransferase Purine metabolism EC:2.7.1.40
   Deoxyadenosine Diphosphate + Proton + Phosphoenolpyruvate + 0.0145105 prot_A7MCU9 -> Deoxyadenosine Triphosphate + Pyruvate  (cytoplasm)
   Genes: Pklr

97. Glycolysis / Glyconeogenesis EC:2.7.1.1, EC 2.7.1.2
   Deoxyadenosine Triphosphate + D-Glucose + 0.0066568 prot_Q6LE83 -> Deoxyadenosine Diphosphate + D-Glucose 6-Phosphate + Proton  (cytoplasm)
   Genes: Gck

98. Alpha-D-Glucose 6-Phosphate Ketol-Isomerase (reversible)
   D-Glucose 6-Phosphate + 0.00594444 prot_A0A0U1RQ18 -> Beta-D-Glucose-6-Phosphate  (cytoplasm)
   Genes: Gpi1

99. Alpha-D-Glucose 6-Phosphate Ketol-Isomerase
   Beta-D-Glucose-6-Phosphate + 0.00571581 prot_A0A0U1RQ18 -> D-Glucose 6-Phosphate  (cytoplasm)
   Genes: Gpi1

100. Glucose-6-phosphate isomerase, EC 5.3.1.9
   D-Glucose 6-Phosphate + 0.00594444 prot_A0A0U1RQ18 -> D-Fructose 6-Phosphate  (cytoplasm)
   Genes: Gpi1

101. Beta-D-Glucose 6-Phosphate Ketol-Isomerase (reversible)
   D-Fructose 6-Phosphate + 0.0091453 prot_A0A0U1RQ18 -> Beta-D-Glucose-6-Phosphate  (cytoplasm)
   Genes: Gpi1

102. Beta-D-Glucose 6-Phosphate Ketol-Isomerase
   Beta-D-Glucose-6-Phosphate + 0.00571581 prot_A0A0U1RQ18 -> D-Fructose 6-Phosphate  (cytoplasm)
   Genes: Gpi1

103. Phosphofructokinase, EC 2.7.1.11
   Adenosine Triphosphate + D-Fructose 6-Phosphate + 0.396051 prot_Q8C605 -> Adenosine Diphosphate + D-Fructose 1,6-Bisphosphate + Proton  (cytoplasm)
   Genes: Pfkp

104. Fructose-bisphosphatase, EC 3.1.3.11
   D-Fructose 1,6-Bisphosphate + Water + 3.97603 prot_P35846 -> D-Fructose 6-Phosphate + Orthophosphate  (cytoplasm)
   Genes: Fbp1

105. Phosphofructokinase, EC 2.7.1.11
   Adenosine Triphosphate + D-Fructose 6-Phosphate + 1.58074 prot_P12382 -> Adenosine Diphosphate + D-Fructose 1,6-Bisphosphate + Proton  (cytoplasm)
   Genes: Pfkl

106. Fructose-bisphosphatase, EC 3.1.3.11
   D-Fructose 1,6-Bisphosphate + Water + 1.73892 prot_Q05685 -> D-Fructose 6-Phosphate + Orthophosphate  (cytoplasm)
   Genes: Fbp2

107. Phosphofructokinase, EC 2.7.1.11
   Adenosine Triphosphate + D-Fructose 6-Phosphate + 0.395185 prot_P12382 + 0.396051 prot_Q8C605 -> Adenosine Diphosphate + D-Fructose 1,6-Bisphosphate + Proton  (cytoplasm)
   Genes: Pfkp and Pfkl

108. Phosphofructokinase, EC 2.7.1.11
   Adenosine Triphosphate + D-Fructose 6-Phosphate + 0.394764 prot_P47857 + 0.396051 prot_Q8C605 -> Adenosine Diphosphate + D-Fructose 1,6-Bisphosphate + Proton  (cytoplasm)
   Genes: Pfkp and Pfkm

109. Phosphofructokinase, EC 2.7.1.11
   Adenosine Triphosphate + D-Fructose 6-Phosphate + 1.57906 prot_P47857 -> Adenosine Diphosphate + D-Fructose 1,6-Bisphosphate + Proton  (cytoplasm)
   Genes: Pfkm

110. Phosphofructokinase, EC 2.7.1.11
   Adenosine Triphosphate + D-Fructose 6-Phosphate + 1.18556 prot_P12382 + 0.394764 prot_P47857 -> Adenosine Diphosphate + D-Fructose 1,6-Bisphosphate + Proton  (cytoplasm)
   Genes: Pfkl and Pfkm

111. Phosphofructokinase, EC 2.7.1.11
   Adenosine Triphosphate + D-Fructose 6-Phosphate + 1.18556 prot_P12382 + 0.394764 prot_P47857 -> Adenosine Diphosphate + D-Fructose 1,6-Bisphosphate + Proton  (cytoplasm)
   Genes: Pfkm and Pfkl

112. Glucose-6-phosphate isomerase (reversible), EC 5.3.1.9
   D-Fructose 6-Phosphate + 0.0091453 prot_A0A0U1RQ18 -> D-Glucose 6-Phosphate  (cytoplasm)
   Genes: Gpi1

113. Phosphoglucomutase (reversible), EC 5.4.2.2, 5.4.2.5, 5.4.2.8
   D-Glucose 6-Phosphate + 3.03856 prot_A2CEK3 -> D-Glucose 1-Phosphate  (cytoplasm)
   Genes: Pgm1

114. Phosphoglucomutase, EC 5.4.2.2, 5.4.2.5, 5.4.2.8
   D-Glucose 1-Phosphate + 1.92241 prot_A2CEK3 -> D-Glucose 6-Phosphate  (cytoplasm)
   Genes: Pgm1

115. Phosphoglucomutase (reversible), EC 5.4.2.2, 5.4.2.5, 5.4.2.8
   D-Glucose 6-Phosphate + 3.03856 prot_A2CEK3 -> D-Glucose 1-Phosphate  (cytoplasm)
   Genes: Pgm2

116. Phosphoglucomutase, EC 5.4.2.2, 5.4.2.5, 5.4.2.8
   D-Glucose 1-Phosphate + 1.92241 prot_A2CEK3 -> D-Glucose 6-Phosphate  (cytoplasm)
   Genes: Pgm2

117. Glycolysis / Glyconeogenesis EC:2.7.1.1, EC 2.7.1.2
   Deoxyadenosine Triphosphate + D-Glucose + 18.1358 prot_B4YB29 -> Deoxyadenosine Diphosphate + D-Glucose 6-Phosphate + Proton  (cytoplasm)
   Genes: Hk1

118. Glycolysis / Glyconeogenesis EC:2.7.1.1, EC 2.7.1.2
   Deoxyadenosine Triphosphate + D-Glucose + 0.00170162 prot_E9Q9M6 -> Deoxyadenosine Diphosphate + D-Glucose 6-Phosphate + Proton  (cytoplasm)
   Genes: Hk2

119. Glycolysis / Glyconeogenesis EC:2.7.1.1, EC 2.7.1.2
   Deoxyadenosine Triphosphate + D-Glucose + 0.0114455 prot_D3Z2E4 -> Deoxyadenosine Diphosphate + D-Glucose 6-Phosphate + Proton  (cytoplasm)
   Genes: Hk3

120. Phosphoglycerate kinase (reversible), EC 2.7.2.3
   3-Phospho-D-Glyceroyl Phosphate + Adenosine Diphosphate + 455.486 prot_A0A0A6YX61 -> 3-Phospho-D-Glycerate + Adenosine Triphosphate  (cytoplasm)
   Genes: Mia3

121. Phosphoglycerate kinase (reversible), EC 2.7.2.3
   3-Phospho-D-Glyceroyl Phosphate + Adenosine Diphosphate + 0.00473193 prot_P09041 -> 3-Phospho-D-Glycerate + Adenosine Triphosphate  (cytoplasm)
   Genes: Pgk2

122. Diphosphoglycerate phosphatase
   2,3-Bisphosphonato-D-Glycerate + Water + 0.00260226 prot_P15327 -> 3-Phospho-D-Glycerate + Orthophosphate  (cytoplasm)
   Genes: Bpgm

123. Diphosphoglycerate phosphatase
   2,3-Bisphosphonato-D-Glycerate + Water + 0.382393 prot_Q6NWV5 -> 3-Phospho-D-Glycerate + Orthophosphate  (cytoplasm)
   Genes: Pgam1

124. Diphosphoglycerate phosphatase
   2,3-Bisphosphonato-D-Glycerate + Water + 0.00250234 prot_Q5NCI4 -> 3-Phospho-D-Glycerate + Orthophosphate  (cytoplasm)
   Genes: Pgam2

125. Hexokinase (D-glucose:ATP), EC 2.7.1.1, 2.7.1.2
   Adenosine Triphosphate + D-Glucose + 18.1358 prot_B4YB29 -> Adenosine Diphosphate + D-Glucose 6-Phosphate + Proton  (cytoplasm)
   Genes: Hk1

126. Hexokinase (D-glucose:ATP), EC 2.7.1.1, 2.7.1.2
   Adenosine Triphosphate + D-Glucose + 0.533934 prot_Q91W97 -> Adenosine Diphosphate + D-Glucose 6-Phosphate + Proton  (cytoplasm)
   Genes: Hkdc1

127. Hexokinase (D-glucose:ATP), EC 2.7.1.1, 2.7.1.2
   Adenosine Triphosphate + D-Glucose + 0.0066568 prot_Q6LE83 -> Adenosine Diphosphate + D-Glucose 6-Phosphate + Proton  (cytoplasm)
   Genes: Gck

128. Hexokinase (D-glucose:ATP), EC 2.7.1.1, 2.7.1.2
   Adenosine Triphosphate + D-Glucose + 0.00170162 prot_E9Q9M6 -> Adenosine Diphosphate + D-Glucose 6-Phosphate + Proton  (cytoplasm)
   Genes: Hk2

129. Hexokinase (D-glucose:ATP), EC 2.7.1.1, 2.7.1.2
   Adenosine Triphosphate + D-Glucose + 0.0120294 prot_D3Z2E4 -> Adenosine Diphosphate + D-Glucose 6-Phosphate + Proton  (cytoplasm)
   Genes: Hk3

130. Pyruvate dehydrogenase, EC 1.2.1.51, 1.2.4.1, 1.8.1.4, 2.3.1.12
   Coenzyme A [mitochondrion] + Nicotinamide Adenine Dinucleotide [mitochondrion] + 0.0915713 prot_A2AWH7 [cytoplasm] + 0.17252 prot_P35487 [cytoplasm] + 0.216973 prot_Q3TIE8 [cytoplasm] + 0.269997 prot_Q8BMF4 [cytoplasm] + 0.154733 prot_Q9D051 [cytoplasm] + Pyruvate [mitochondrion] -> Acetyl Coenzyme A [mitochondrion] + Carbon Dioxide [mitochondrion] + Nicotinamide Adenine Dinucleotide - Reduced [mitochondrion]
   Genes: Dld and Pdhx and Pdha2 and Pdhb and Dlat

131. Pyruvate dehydrogenase, EC 1.2.1.51, 1.2.4.1, 1.8.1.4, 2.3.1.12
   Coenzyme A [mitochondrion] + Nicotinamide Adenine Dinucleotide [mitochondrion] + 0.0915713 prot_A2AWH7 [cytoplasm] + 0.171801 prot_P35486 [cytoplasm] + 0.216973 prot_Q3TIE8 [cytoplasm] + 0.269997 prot_Q8BMF4 [cytoplasm] + 0.154733 prot_Q9D051 [cytoplasm] + Pyruvate [mitochondrion] -> Acetyl Coenzyme A [mitochondrion] + Carbon Dioxide [mitochondrion] + Nicotinamide Adenine Dinucleotide - Reduced [mitochondrion]
   Genes: Dld and Pdhx and Pdha1 and Pdhb and Dlat

132. Phosphoenolpyruvate carboxykinase (GTP), EC 4.1.1.32
   Guanosine-5'-Triphosphate [mitochondrion] + Oxaloacetate [mitochondrion] + 0.0178565 prot_A0PJG3 [cytoplasm] -> Carbon Dioxide [mitochondrion] + Guanosine-5'-Diphosphate [mitochondrion] + Phosphoenolpyruvate [mitochondrion]
   Genes: Pck2

133. Phosphoenolpyruvate carboxykinase (GTP), EC 4.1.1.32
   Guanosine-5'-Triphosphate [mitochondrion] + Oxaloacetate [mitochondrion] + 0.356883 prot_Q8BSX3 [cytoplasm] -> Carbon Dioxide [mitochondrion] + Guanosine-5'-Diphosphate [mitochondrion] + Phosphoenolpyruvate [mitochondrion]
   Genes: Pck1

134. Glycolysis / Glyconeogenesis EC:2.7.1.1
   D-Glucose + Iinosine-5'-Triphosphate + 0.0066568 prot_Q6LE83 -> D-Glucose 6-Phosphate + Proton + Inosine-5'-Diphosphate  (cytoplasm)
   Genes: Gck

135. Glycolysis / Glyconeogenesis EC:2.7.1.1
   D-Glucose + Iinosine-5'-Triphosphate + 18.1358 prot_B4YB29 -> D-Glucose 6-Phosphate + Proton + Inosine-5'-Diphosphate  (cytoplasm)
   Genes: Hk1

136. Glycolysis / Glyconeogenesis EC:2.7.1.1
   D-Glucose + Iinosine-5'-Triphosphate + 0.00170162 prot_E9Q9M6 -> D-Glucose 6-Phosphate + Proton + Inosine-5'-Diphosphate  (cytoplasm)
   Genes: Hk2

137. Glycolysis / Glyconeogenesis EC:2.7.1.1
   D-Glucose + Iinosine-5'-Triphosphate + 0.0120294 prot_D3Z2E4 -> D-Glucose 6-Phosphate + Proton + Inosine-5'-Diphosphate  (cytoplasm)
   Genes: Hk3

138. Carbamoyl phosphate phosphotransferase, endoplasmic reticulum
   Carbamoyl Phosphate [endoplasmic_reticulum] + D-Glucose [endoplasmic_reticulum] + Proton [endoplasmic_reticulum] + 0.0160607 prot_P35576 [cytoplasm] -> Carbon Dioxide [endoplasmic_reticulum] + D-Glucose 6-Phosphate [endoplasmic_reticulum] + Ammonium [endoplasmic_reticulum]
   Genes: G6pc1

139. Glucose-6-phosphate phosphatase, edoplasmic reticular, EC 3.1.3.58, 3.1.3.9
   D-Glucose 6-Phosphate [endoplasmic_reticulum] + Water [endoplasmic_reticulum] + 0.0161433 prot_Q9Z186 [cytoplasm] -> D-Glucose [endoplasmic_reticulum] + Orthophosphate [endoplasmic_reticulum]
   Genes: G6pc2

140. Carbamoyl phosphate phosphotransferase, endoplasmic reticulum
   Carbamoyl Phosphate [endoplasmic_reticulum] + D-Glucose [endoplasmic_reticulum] + Proton [endoplasmic_reticulum] + 0.0161433 prot_Q9Z186 [cytoplasm] -> Carbon Dioxide [endoplasmic_reticulum] + D-Glucose 6-Phosphate [endoplasmic_reticulum] + Ammonium [endoplasmic_reticulum]
   Genes: G6pc2

141. Glucose-6-phosphate phosphatase, edoplasmic reticular, EC 3.1.3.58, 3.1.3.9
   D-Glucose 6-Phosphate [endoplasmic_reticulum] + Water [endoplasmic_reticulum] + 0.0160607 prot_P35576 [cytoplasm] -> D-Glucose [endoplasmic_reticulum] + Orthophosphate [endoplasmic_reticulum]
   Genes: G6pc1

142. Carbamoyl phosphate phosphotransferase, endoplasmic reticulum
   Carbamoyl Phosphate [endoplasmic_reticulum] + D-Glucose [endoplasmic_reticulum] + Proton [endoplasmic_reticulum] + 0.0153897 prot_Q6NSQ9 [cytoplasm] -> Carbon Dioxide [endoplasmic_reticulum] + D-Glucose 6-Phosphate [endoplasmic_reticulum] + Ammonium [endoplasmic_reticulum]
   Genes: G6pc3

143. Glucose-6-phosphate phosphatase, edoplasmic reticular, EC 3.1.3.58, 3.1.3.9
   D-Glucose 6-Phosphate [endoplasmic_reticulum] + Water [endoplasmic_reticulum] + 0.0153897 prot_Q6NSQ9 [cytoplasm] -> D-Glucose [endoplasmic_reticulum] + Orthophosphate [endoplasmic_reticulum]
   Genes: G6pc3

144. (S)-Lactate:NAD+ oxidoreductase Glycolysis / Gluconeogenesis / Pyruvate metabolism EC:1.1.1.27
   (S)-Lactate [peroxisome] + Nicotinamide Adenine Dinucleotide [peroxisome] + 0.0903889 prot_A0A0N4SVV8 [cytoplasm] -> Proton [peroxisome] + Nicotinamide Adenine Dinucleotide - Reduced [peroxisome] + Pyruvate [peroxisome]
   Genes: Ldhb

145. (S)-Lactate:NAD+ oxidoreductase Glycolysis / Gluconeogenesis / Pyruvate metabolism EC:1.1.1.27 (reversible)
   Proton [peroxisome] + Nicotinamide Adenine Dinucleotide - Reduced [peroxisome] + 0.0212487 prot_A0A0N4SVV8 [cytoplasm] + Pyruvate [peroxisome] -> (S)-Lactate [peroxisome] + Nicotinamide Adenine Dinucleotide [peroxisome]
   Genes: Ldhb

146. (S)-Lactate:NAD+ oxidoreductase Glycolysis / Gluconeogenesis / Pyruvate metabolism EC:1.1.1.27
   (S)-Lactate [peroxisome] + Nicotinamide Adenine Dinucleotide [peroxisome] + 0.094406 prot_A0A1B0GQX5 [cytoplasm] -> Proton [peroxisome] + Nicotinamide Adenine Dinucleotide - Reduced [peroxisome] + Pyruvate [peroxisome]
   Genes: Ldha

147. (S)-Lactate:NAD+ oxidoreductase Glycolysis / Gluconeogenesis / Pyruvate metabolism EC:1.1.1.27 (reversible)
   Proton [peroxisome] + Nicotinamide Adenine Dinucleotide - Reduced [peroxisome] + 0.0221931 prot_A0A1B0GQX5 [cytoplasm] + Pyruvate [peroxisome] -> (S)-Lactate [peroxisome] + Nicotinamide Adenine Dinucleotide [peroxisome]
   Genes: Ldha

148. (S)-Lactate:NAD+ oxidoreductase Glycolysis / Gluconeogenesis / Pyruvate metabolism EC:1.1.1.27
   (S)-Lactate [peroxisome] + Nicotinamide Adenine Dinucleotide [peroxisome] + 0.107598 prot_D3YVR7 [cytoplasm] -> Proton [peroxisome] + Nicotinamide Adenine Dinucleotide - Reduced [peroxisome] + Pyruvate [peroxisome]
   Genes: Ldhc

149. (S)-Lactate:NAD+ oxidoreductase Glycolysis / Gluconeogenesis / Pyruvate metabolism EC:1.1.1.27 (reversible)
   Proton [peroxisome] + Nicotinamide Adenine Dinucleotide - Reduced [peroxisome] + 0.0252944 prot_D3YVR7 [cytoplasm] + Pyruvate [peroxisome] -> (S)-Lactate [peroxisome] + Nicotinamide Adenine Dinucleotide [peroxisome]
   Genes: Ldhc

150. Sn-Glycerol-3-phosphate:NAD+ 2-oxidoreductase Glycerophospholipid metabolism EC:1.1.1.8, EC 1.1.1.94
   Glycerol 3-Phosphate [peroxisome] + Nicotinamide Adenine Dinucleotide [peroxisome] + 0.0250933 prot_E0CXN5 [cytoplasm] -> Dihydroxyacetone Phosphate [peroxisome] + Proton [peroxisome] + Nicotinamide Adenine Dinucleotide - Reduced [peroxisome]
   Genes: Gpd1

151. Sn-Glycerol-3-phosphate:NAD+ 2-oxidoreductase Glycerophospholipid metabolism EC:1.1.1.8 (reversible), EC 1.1.1.94
   Dihydroxyacetone Phosphate [peroxisome] + Proton [peroxisome] + Nicotinamide Adenine Dinucleotide - Reduced [peroxisome] + 0.0250933 prot_E0CXN5 [cytoplasm] -> Glycerol 3-Phosphate [peroxisome] + Nicotinamide Adenine Dinucleotide [peroxisome]
   Genes: Gpd1